AGORA2 Escherichia coli PA19: Ubiquinone and other terpenoid-quinone biosynthesis
Organism: Escherichia coli PA19
27 reactions and 17 genes.

reaction | equation | compartment | EC | gene rule | PMID
2OMMBOX: oxidoreductase | 2-Octaprenyl-3-methyl-6-methoxy-1,4-benzoquinone + NADPH + O2 → H2O + NADP+ + 2-Octaprenyl-3-methyl-5-hydroxy-6-methoxy-1,4-benzoquinone | cytosol | 1.14.13.- | 1051351.3.807_16.peg | -
DMQMT2: 3-demethylubiquinone-9 3-o-methyltransferase | S-Adenosyl-L-methionine + 2-Octaprenyl-3-methyl-5-hydroxy-6-methoxy-1,4-benzoquinone ⇌ S-Adenosyl-L-homocysteine + Ubiquinone-8 | cytosol | 2.1.1.64 | 1051351.3.2833_11.peg or 1051351.3.2833_11.peg | -
AMMQT72: S-adenosylmethione,2-demthylmenaquinone methyltransferase (menaquinone 7) | S-Adenosyl-L-homocysteine + Menaquinol 7 + NADP+ → 2-Demethylmenaquinone 7 + S-Adenosyl-L-methionine + NADPH | cytosol | - | - | -
DHNAOT7: 1,4-dihydroxy-2-naphthoate polyprenyltransferase | 2-Demethylmenaquinone 7 + CO2 + NADH + Diphosphate → 1,4-Dihydroxy-2-naphthoate + all-trans-Heptaprenyl diphosphate + NAD+ | cytosol | 2.5.1.74 | - | -
DHNAOT: 1,4-dihydroxy-2-naphthoate octaprenyltransferase | 1,4-Dihydroxy-2-naphthoate + all-trans-Octaprenyl diphosphate → 2-Demethylmenaquinone 8 + CO2 + H+ + Diphosphate | cytosol | - | 1051351.3.4754.peg | -
AMMQT8r: S-adenosylmethione:2-demthylmenaquinone methyltransferase (menaquinone 8) | 2-Demethylmenaquinone 8 + S-Adenosyl-L-methionine ⇌ S-Adenosyl-L-homocysteine + H+ + Menaquinone 8 | cytosol | - | 1051351.3.4649.peg | -
DHNAOT4: 1,4-dihydroxy-2-naphthoate octaprenyltransferase | 1,4-Dihydroxy-2-naphthoate + H+ + all-trans-Octaprenyl diphosphate → 2-Demethylmenaquinol 8 + CO2 + Diphosphate | cytosol | 2.5.1.74 | - | -
AMMQLT8: S-adenosylmethione:2-demthylmenaquinole methyltransferase (menaquinone 8) | 2-Demethylmenaquinol 8 + S-Adenosyl-L-methionine → S-Adenosyl-L-homocysteine + H+ + Menaquinol 8 | cytosol | 2.1.1.163 | - | -
DMQMT: 3-Dimethylubiquinonol 3-methyltransferase | 2-Octaprenyl-3-methyl-5-hydroxy-6-methoxy-1,4-benzoquinol + S-Adenosyl-L-methionine → S-Adenosyl-L-homocysteine + H+ + Ubiquinol-8 | cytosol | 2.1.1.64 | - | -
OHPHM: 2-octaprenyl-6-hydroxyphenol methylase | 2-Octaprenyl-6-hydroxyphenol + S-Adenosyl-L-methionine → 2-Octaprenyl-6-methoxyphenol + S-Adenosyl-L-homocysteine + H+ | cytosol | 2.1.1.222, 2.1.1.64 | 1051351.3.2833_11.peg or 1051351.3.2833_11.peg | -
2OMPHH: 2-octaprenyl-6-methoxyphenol hydroxylase | 2-Octaprenyl-6-methoxyphenol + O2 → 2-Octaprenyl-6-methoxy-1,4-benzoquinone + H2O | cytosol | 1.14.13.- | 1051351.3.3565.peg | -
OMPHHX3: 2-octaprenyl-6-methoxyphenol hydroxylase (anaerobic) | 2-Octaprenyl-6-methoxyphenol + 2 ATP + 3 H2O + NAD+ → 2-Octaprenyl-6-methoxy-1,4-benzoquinol + 2 ADP + 3 H+ + NADH + 2 phosphate | cytosol | 1.14.13.- | - | -
OMBZLM: 2-Octaprenyl-6-methoxy-benzoquinol methylase | 2-Octaprenyl-6-methoxy-1,4-benzoquinol + S-Adenosyl-L-methionine → 2-Octaprenyl-3-methyl-6-methoxy- 1,4-benzoquinol + S-Adenosyl-L-homocysteine + H+ | cytosol | 2.1.1.201 | - | -
OMMBLHX3: 2-Octaprenyl-3-methyl-6-methoxy-1,4-benzoquinol hydroxylase (anaerobic) | 2-Octaprenyl-3-methyl-6-methoxy- 1,4-benzoquinol + 2 ATP + 3 H2O + NAD+ → 2-Octaprenyl-3-methyl-5-hydroxy-6-methoxy-1,4-benzoquinol + 2 ADP + 3 H+ + NADH + 2 phosphate | cytosol | 1.14.13.- | - | -
CHRPL: Chorismate pyruvate lyase | chorismate → 4-hydroxybenzoate + Pyruvate | cytosol | 4.1.3.40 | 1051351.3.4867_1.peg | -
HBZOPT: Hydroxybenzoate octaprenyltransferase | 4-hydroxybenzoate + all-trans-Octaprenyl diphosphate → 3-Octaprenyl-4-hydroxybenzoate + Diphosphate | cytosol | 2.5.1.39 | 1051351.3.4868_4.peg | -
OPHBDC: Octaprenyl-hydroxybenzoate decarboxylase | 3-Octaprenyl-4-hydroxybenzoate + H+ → 2-Octaprenylphenol + CO2 | cytosol | 4.1.1.- | 1051351.3.4657_6.peg | -
OPHHX3: 2-Octaprenylphenol hydroxylase (anaerobic) | 2-Octaprenylphenol + 2 ATP + 3 H2O + NAD+ → 2-Octaprenyl-6-hydroxyphenol + 2 ADP + 3 H+ + NADH + 2 phosphate | cytosol | - | - | -
2S6HCC: 2 succinyl 6 hydroxy 2 4 cyclohexadiene 1 carboxylate synthase | 2-Oxoglutarate + H+ + Isochorismate ⇌ 2-Succinyl-6-hydroxy-2,4-cyclohexadiene-1-carboxylate + CO2 + Pyruvate | cytosol | 4.2.99.20, 2.2.1.9 | - | -
SUCBZS: O-succinylbenzoate-CoA synthase | 2-Succinyl-6-hydroxy-2,4-cyclohexadiene-1-carboxylate → H2O + o-Succinylbenzoate | cytosol | 4.2.1.- | 1051351.3.2853.peg | -
SUCBZL: o-succinylbenzoate-CoA ligase | ATP + CoA + o-Succinylbenzoate → AMP + Diphosphate + O-Succinylbenzoyl-CoA | cytosol | 6.2.1.26 | 1051351.3.2852.peg | -
DHNAS: 1,4-dihydroxy-2-naphthoyl-CoA synthase | H+ + O-Succinylbenzoyl-CoA → 1,4-Dihydroxy-2-naphthoyl-CoA + H2O | cytosol | - | BB98_RS10860 | -
NCOAH: 1,4-dihydroxy-2-naphthoyl-CoA hydrolase | 1,4-Dihydroxy-2-naphthoyl-CoA + H2O → CoA + 1,4-Dihydroxy-2-naphthoate + H+ | cytosol | - | 1051351.3.2123.peg | -
NPHS: naphthoate synthase | O-Succinylbenzoyl-CoA → CoA + 1,4-Dihydroxy-2-naphthoate | cytosol | 4.1.3.36 | 1051351.3.2854.peg | -
ICHORS: isochorismate synthase | chorismate ⇌ Isochorismate | cytosol | 5.4.99.6 | 1051351.3.730.peg or 1051351.3.2857.peg | -
SEPHCHS: 2-succinyl-5-enolpyruvyl-6-hydroxy-3-cyclohexene-1-carboxylic-acid synthase | 2-Oxoglutarate + H+ + Isochorismate → 2-Succinyl-5-enolpyruvyl-6-hydroxy-3-cyclohexene-1-carboxylate + CO2 | cytosol | 2.2.1.9 | 1051351.3.2856.peg | -
SHCHCS3: 2-succinyl-6-hydroxy-2,4-cyclohexadiene-1-carboxylate synthase | 2-Succinyl-5-enolpyruvyl-6-hydroxy-3-cyclohexene-1-carboxylate → 2-Succinyl-6-hydroxy-2,4-cyclohexadiene-1-carboxylate + Pyruvate | cytosol | 4.2.99.20 | 1051351.3.2855.peg | -